One subsystem of Prokaryote_Universal (emmamglass/reconstructor), a genome-scale metabolic model of an organism or community that the file does not name: 4778 reactions (part 6 of 19).
The model file names no subsystems; reactions are grouped by the subsystem or pathway that their identifiers have in BiGG, VMH, KEGG or MetaCyc, so a group may be only a fragment of its pathway.

1410. L-Citrulline transport in via proton symport
   H+ [extracellular] + Citrulline [extracellular] <-> H+ [cytosol] + Citrulline [cytosol]

1411. TRANS-RXN-227.cm
   Citrulline [extracellular] <-> Citrulline [cytosol]

1412. TRANS-RXN-227.cm
   Citrulline [extracellular] <-> Citrulline [cytosol]

1413. L-Citrulline transport in via proton symport
   H+ [extracellular] + Citrulline [extracellular] <-> H+ [cytosol] + Citrulline [cytosol]

1414. L-Citrulline transport in via proton symport
   H+ [extracellular] + Citrulline [extracellular] <-> H+ [cytosol] + Citrulline [cytosol]

1415. TRANS-RXN-227.cm
   Citrulline [extracellular] <-> Citrulline [cytosol]

1416. hydroquinone transport in/out via proton symport
   H+ [extracellular] + Quinol [extracellular] <-> H+ [cytosol] + Quinol [cytosol]

1417. hydroquinone transport in/out via proton symport
   H+ [extracellular] + Quinol [extracellular] <-> H+ [cytosol] + Quinol [cytosol]

1418. hydroquinone transport in/out via proton symport
   H+ [extracellular] + Quinol [extracellular] <-> H+ [cytosol] + Quinol [cytosol]

1419. rxn42691_c
   Quinol [extracellular] <-> Quinol [cytosol]

1420. Trans-Rxnavi-27988.Ce.Brachyexp.Tmp_Tmp
   H+ [extracellular] + dTMP [extracellular] <-> H+ [cytosol] + dTMP [cytosol]

1421. dTMP transport via diffusion (extracellular to periplasm)
   dTMP [extracellular] <-> dTMP [cytosol]

1422. Trans-Rxnavi-26378.Ce.Brachyexp.Tmp_Tmp
   dTMP [extracellular] <-> dTMP [cytosol]

1423. Trans-Rxnbwi-115572.Ce.Maizeexp.Xanthosine_Xanthosine
   H+ [extracellular] + Xanthosine [extracellular] <-> H+ [cytosol] + Xanthosine [cytosol]

1424. Xanthosine transport via proton symport (periplasm)
   H+ [extracellular] + Xanthosine [extracellular] <-> H+ [cytosol] + Xanthosine [cytosol]

1425. xanthosine transport via diffusion (extracellular to periplasm)
   Xanthosine [extracellular] <-> Xanthosine [cytosol]

1426. Trans-Rxnavi-26458.Ce.Brachyexp.Xanthosine_Xanthosine
   Xanthosine [extracellular] <-> Xanthosine [cytosol]

1427. TRANS-RXNAVI-26458
   Xanthosine [extracellular] <-> Xanthosine [cytosol]

1428. 2-dehydro-3-deoxy-D-gluconate transport via proton symport, reversible
   H+ [extracellular] + 2-keto-3-deoxygluconate [extracellular] <-> H+ [cytosol] + 2-keto-3-deoxygluconate [cytosol]

1429. 2-dehydro-3-deoxy-D-gluconate transport via proton symport, reversible (periplasm)
   H+ [extracellular] + 2-keto-3-deoxygluconate [extracellular] <-> H+ [cytosol] + 2-keto-3-deoxygluconate [cytosol]

1430. 2-dehydro-3-deoxy-D-gluconate transport via diffusion (extracellular to periplasm)
   2-keto-3-deoxygluconate [extracellular] <-> 2-keto-3-deoxygluconate [cytosol]

1431. allantoin transport in via proton symport
   H+ [extracellular] + Allantoin [extracellular] <-> H+ [cytosol] + Allantoin [cytosol]

1432. allantoin transport in via proton symport (periplasm)
   H+ [extracellular] + Allantoin [extracellular] <-> H+ [cytosol] + Allantoin [cytosol]

1433. allantoin transport via diffusion (extracellular to periplasm)
   Allantoin [extracellular] <-> Allantoin [cytosol]

1434. Allantoin Permease
   Allantoin [extracellular] <-> Allantoin [cytosol]

1435. Allantoin permease
   H+ [extracellular] + Allantoin [extracellular] <-> H+ [cytosol] + Allantoin [cytosol]

1436. Butyrate Transport Via Proton Symport, Reversible
   H+ [extracellular] + Butyrate [extracellular] <-> H+ [cytosol] + Butyrate [cytosol]

1437. Butyrate transport via proton symport, reversible (periplasm)
   H+ [extracellular] + Butyrate [extracellular] <-> H+ [cytosol] + Butyrate [cytosol]

1438. Butyrate transport via diffusion (extracellular to periplasm)
   Butyrate [extracellular] <-> Butyrate [cytosol]

1439. Butyrate_exchange
   Butyrate [extracellular] <-> Butyrate [cytosol]

1440. Trans-Rxnbwi-115359.Ce
   H+ [extracellular] + L-Homoserine [extracellular] <-> H+ [cytosol] + L-Homoserine [cytosol]

1441. L-homoserineserine efflux via proton symport
   H+ [extracellular] + L-Homoserine [extracellular] <-> H+ [cytosol] + L-Homoserine [cytosol]

1442. L-homoserine transport via diffusion (extracellular to periplasm)
   L-Homoserine [extracellular] <-> L-Homoserine [cytosol]

1443. transport of homoserine [cytosol-extraorganism](secondary antiport)
   H+ [extracellular] + L-Homoserine [extracellular] <-> H+ [cytosol] + L-Homoserine [cytosol]

1444. Homoserine efflux
   H+ [extracellular] + L-Homoserine [extracellular] <-> H+ [cytosol] + L-Homoserine [cytosol]

1445. JM_Cre_709
   L-Homoserine [extracellular] <-> L-Homoserine [cytosol]

1446. Trans-Rxnavi-26524.Ce.Brachyexp.Ribitol_Ribitol
   H+ [extracellular] + Ribitol [extracellular] <-> H+ [cytosol] + Ribitol [cytosol]

1447. Trans-Rxnavi-26433.Ce.Brachyexp.Ribitol_Ribitol
   Ribitol [extracellular] <-> Ribitol [cytosol]

1448. Tyramine transport in via proton symport
   H+ [extracellular] + Tyramine [extracellular] <-> H+ [cytosol] + Tyramine [cytosol]

1449. tyramine transport via diffusion (extracellular to periplasm)
   Tyramine [extracellular] <-> Tyramine [cytosol]

1450. Pectin transport in via proton symport
   H+ [extracellular] + Pectin [extracellular] <-> H+ [cytosol] + Pectin [cytosol]

1451. Trans-Rxnavi-26524.Ce.Brachyexp.Tagatose_Tagatose
   H+ [extracellular] + D-Tagatose [extracellular] <-> H+ [cytosol] + D-Tagatose [cytosol]

1452. Trans-Rxnavi-26433.Ce.Brachyexp.Tagatose_Tagatose
   D-Tagatose [extracellular] <-> D-Tagatose [cytosol]

1453. D-Fucose transport in via proton symport
   H+ [extracellular] + D-Fucose [extracellular] <-> H+ [cytosol] + D-Fucose [cytosol]

1454. L-Fucose Transport Via Proton Symport
   H+ [extracellular] + L-Fucose [extracellular] <-> H+ [cytosol] + L-Fucose [cytosol]

1455. L-fucose transport via diffusion (extracellular to periplasm)
   L-Fucose [extracellular] <-> L-Fucose [cytosol]

1456. L-fucose transport via proton symport (periplasm)
   H+ [extracellular] + L-Fucose [extracellular] <-> H+ [cytosol] + L-Fucose [cytosol]

1457. Transport Of L-Fucose
   H+ [extracellular] + L-Fucose [extracellular] <-> H+ [cytosol] + L-Fucose [cytosol]

1458. L-Lyxose Transporter
   H+ [extracellular] + L-Lyxose [extracellular] <-> H+ [cytosol] + L-Lyxose [cytosol]

1459. L-Lyxose transport via proton symport (periplasm)
   H+ [extracellular] + L-Lyxose [extracellular] <-> H+ [cytosol] + L-Lyxose [cytosol]

1460. L-Lyxose transport via diffusion (extracellular to periplasm)
   L-Lyxose [extracellular] <-> L-Lyxose [cytosol]

1461. Trans-Rxnavi-26524.Ce.Brachyexp.Cpd-170_Cpd-170
   H+ [extracellular] + Stachyose [extracellular] <-> H+ [cytosol] + Stachyose [cytosol]

1462. Rxn0-1683.Ce.Maizeexp.Cpd-170_Cpd-170
   Stachyose [extracellular] <-> Stachyose [cytosol]

1463. RXN0-1683
   Stachyose [extracellular] <-> Stachyose [cytosol]

1464. RXN0-1683
   Stachyose [extracellular] <-> Stachyose [cytosol]

1465. L-Pyroglutamic Acid transport in via proton symport
   H+ [extracellular] + 5-Oxoproline [extracellular] <-> H+ [cytosol] + 5-Oxoproline [cytosol]

1466. Trans-Rxnavi-26524.Ce.Brachyexp.Nystose_Nystose
   H+ [extracellular] + Inulin [extracellular] <-> H+ [cytosol] + Inulin [cytosol]

1467. Rxn0-1683.Ce.Maizeexp.Nystose_Nystose
   Inulin [extracellular] <-> Inulin [cytosol]

1468. Trans-Rxnavi-27596.Ce.Brachyexp.Nystose_Nystose
   H+ [extracellular] + Inulin [extracellular] <-> H+ [cytosol] + Inulin [cytosol]

1469. D-Glucosaminic Acid transport in via proton symport
   H+ [extracellular] + Glucosaminate [extracellular] <-> H+ [cytosol] + Glucosaminate [cytosol]

1470. Trans-Rxnavi-26524.Ce.Brachyexp.Psicose_Psicose
   H+ [extracellular] + D-Psicose [extracellular] <-> H+ [cytosol] + D-Psicose [cytosol]

1471. Trans-Rxnavi-26433.Ce.Brachyexp.Psicose_Psicose
   D-Psicose [extracellular] <-> D-Psicose [cytosol]

1472. Trans-Rxnavi-26524.Ce.Brachyexp.Cpd-3561_Cpd-3561
   H+ [extracellular] + Lactulose [extracellular] <-> H+ [cytosol] + Lactulose [cytosol]

1473. Trans-Rxnavi-26433.Ce.Brachyexp.Cpd-3561_Cpd-3561
   Lactulose [extracellular] <-> Lactulose [cytosol]

1474. Trans-Rxnavi-26524.Ce.Brachyexp.Cpd-3605_Cpd-3605
   H+ [extracellular] + Gentiobiose [extracellular] <-> H+ [cytosol] + Gentiobiose [cytosol]

1475. Trans-Rxnavi-26433.Ce.Brachyexp.Cpd-3605_Cpd-3605
   Gentiobiose [extracellular] <-> Gentiobiose [cytosol]

1476. Amygdalin transport in via proton symport
   H+ [extracellular] + Amygdalin [extracellular] <-> H+ [cytosol] + Amygdalin [cytosol]

1477. b-Methyl-D-Glucoside transport in via proton symport
   H+ [extracellular] + b-Methyl-D-Glucoside [extracellular] <-> H+ [cytosol] + b-Methyl-D-Glucoside [cytosol]

1478. Hydroxylamine transport in via proton symport
   H+ [extracellular] + Hydroxylamine [extracellular] <-> H+ [cytosol] + Hydroxylamine [cytosol]

1479. Monomethylamine Symport
   H+ [extracellular] + Methanamine [extracellular] <-> H+ [cytosol] + Methanamine [cytosol]

1480. -
   Methanamine [extracellular] <-> Methanamine [cytosol]

1481. Histamine transport in via proton symport
   H+ [extracellular] + Histamine [extracellular] <-> H+ [cytosol] + Histamine [cytosol]

1482. Formamide transport in via proton symport
   H+ [extracellular] + Formamide [extracellular] <-> H+ [cytosol] + Formamide [cytosol]

1483. Formamide efflux
   Formamide [extracellular] <-> Formamide [cytosol]

1484. F or mamide efflux
   Formamide [extracellular] <-> Formamide [cytosol]

1485. D-Lysine transport in via proton symport
   H+ [extracellular] + D-Lysine [extracellular] <-> H+ [cytosol] + D-Lysine [cytosol]

1486. Ethylamine transport in via proton symport
   H+ [extracellular] + Ethylamine [extracellular] <-> H+ [cytosol] + Ethylamine [cytosol]

1487. D-Asparagine transport in via proton symport
   H+ [extracellular] + D-Asparagine [extracellular] <-> H+ [cytosol] + D-Asparagine [cytosol]

1488. Trans-Rxnavi-26524.Ce.Brachyexp.Galactosamine_Galactosamine
   H+ [extracellular] + D-Chondrosamine [extracellular] <-> H+ [cytosol] + D-Chondrosamine [cytosol]

1489. Trans-Rxnavi-26433.Ce.Brachyexp.Galactosamine_Galactosamine
   D-Chondrosamine [extracellular] <-> D-Chondrosamine [cytosol]

1490. Trans-Rxnavi-26524.Ce.Brachyexp.Cpd-3683_Cpd-3683
   H+ [extracellular] + D-Mannosamine [extracellular] <-> H+ [cytosol] + D-Mannosamine [cytosol]

1491. Trans-Rxnavi-26433.Ce.Brachyexp.Cpd-3683_Cpd-3683
   D-Mannosamine [extracellular] <-> D-Mannosamine [cytosol]

1492. D-Valine transport in via proton symport
   H+ [extracellular] + D-Valine [extracellular] <-> H+ [cytosol] + D-Valine [cytosol]

1493. O-Phosphoryl-Ethanolamine transport in via proton symport
   H+ [extracellular] + Phosphoethanolamine [extracellular] <-> H+ [cytosol] + Phosphoethanolamine [cytosol]

1494. -
   Phosphoethanolamine [extracellular] <-> Phosphoethanolamine [cytosol]

1495. Tripolyphosphate transport in via proton symport
   H+ [extracellular] + Triphosphate [extracellular] <-> H+ [cytosol] + Triphosphate [cytosol]

1496. Phosphoryl Choline transport in via proton symport
   H+ [extracellular] + Phosphocholine [extracellular] <-> H+ [cytosol] + Phosphocholine [cytosol]

1497. -
   Phosphocholine [extracellular] <-> Phosphocholine [cytosol]

1498. Cytidine- 3',5'-Cyclic Monophosphate transport in via proton symport
   H+ [extracellular] + 3',5'-Cyclic CMP [extracellular] <-> H+ [cytosol] + 3',5'-Cyclic CMP [cytosol]

1499. Guanosine- 3',5'-Cyclic Monophosphate transport in via proton symport
   H+ [extracellular] + cGMP [extracellular] <-> H+ [cytosol] + cGMP [cytosol]

1500. Adenosine- 2'-Monophosphate transport in via proton symport
   H+ [extracellular] + AMP 2'-phosphate [extracellular] <-> H+ [cytosol] + AMP 2'-phosphate [cytosol]

1501. Trimetaphosphate transport in via proton symport
   H+ [extracellular] + Thiamine phosphate [extracellular] <-> H+ [cytosol] + Thiamine phosphate [cytosol]

1502. -
   Thiamine phosphate [extracellular] <-> Thiamine phosphate [cytosol]

1503. Phosphocreatine transport in via proton symport
   H+ [extracellular] + Phosphocreatine [extracellular] <-> H+ [cytosol] + Phosphocreatine [cytosol]

1504. Cytidine- 2'- Monophosphate transport in via proton symport
   H+ [extracellular] + 2'-Cytidylic acid [extracellular] <-> H+ [cytosol] + 2'-Cytidylic acid [cytosol]

1505. 2-Aminoethyl Phosphonic Acid transport in via proton symport
   H+ [extracellular] + Ciliatine [extracellular] <-> H+ [cytosol] + Ciliatine [cytosol]

1506. Phosphono Acetic Acid transport in via proton symport
   H+ [extracellular] + Fosfonet [extracellular] <-> H+ [cytosol] + Fosfonet [cytosol]

1507. Tetrathionate transport in via proton symport
   H+ [extracellular] + Tetrathionate [extracellular] <-> H+ [cytosol] + Tetrathionate [cytosol]

1508. Taurocholic Acid transport in via proton symport
   H+ [extracellular] + Taurocholate [extracellular] <-> H+ [cytosol] + Taurocholate [cytosol]

1509. Polyisopentenylpyrolinate:4-hydroxybenzoate nonaprenyltransferase, EC 2.5.1.39
   4-Hydroxybenzoate [extracellular] + Polyprenyl diphosphate [extracellular] <-> PPi [cytosol] + H+ [cytosol] + 4-Hydroxy-3-polyprenylbenzoate [cytosol]

1510. (R)-Propane-1,2-diol transport via diffusion (extracellular to periplasm)
   (R)-1,2-Propanediol [extracellular] <-> (R)-1,2-Propanediol [cytosol]

1511. Trans-Rxn0-467.Cp
   (R)-1,2-Propanediol [extracellular] <-> (R)-1,2-Propanediol [cytosol]

1512. (S)-Propane-1,2-diol transport via diffusion (extracellular to periplasm)
   1,2-Propanediol [extracellular] <-> 1,2-Propanediol [cytosol]

1513. (S)-Propane-1,2-diol facilitated transport (periplasm)
   1,2-Propanediol [extracellular] <-> 1,2-Propanediol [cytosol]

1514. S-Propane-1,2-diol facilitated transport
   1,2-Propanediol [extracellular] <-> 1,2-Propanediol [cytosol]

1515. Propane-1,2-diol transport via proton symport
   H+ [extracellular] + 1,2-Propanediol [extracellular] <-> H+ [cytosol] + 1,2-Propanediol [cytosol]

1516. 1,4-alpha-D-glucan transport via ABC system (periplasm)
   H2O [extracellular] + ATP [cytosol] + Amylose [extracellular] <-> ADP [cytosol] + Phosphate [cytosol] + H+ [cytosol] + Amylose [cytosol]

1517. 1,4-alpha-D-glucan transport via diffusion (extracellular to periplasm) irreversible
   Amylose [extracellular] <-> Amylose [cytosol]

1518. 23cAMP transport via diffusion (extracellular to periplasm)
   2',3'-Cyclic AMP [extracellular] <-> 2',3'-Cyclic AMP [cytosol]

1519. 2',3'-Cyclic AMP transport in via proton symport
   H+ [extracellular] + 2',3'-Cyclic AMP [extracellular] <-> H+ [cytosol] + 2',3'-Cyclic AMP [cytosol]

1520. 23cCMP transport via diffusion (extracellular to periplasm)
   2',3'-Cyclic CMP [extracellular] <-> 2',3'-Cyclic CMP [cytosol]

1521. 2',3'-Cyclic CMP transport in via proton symport
   H+ [extracellular] + 2',3'-Cyclic CMP [extracellular] <-> H+ [cytosol] + 2',3'-Cyclic CMP [cytosol]

1522. 23cGMP transport via diffusion (extracellular to periplasm)
   2',3'-Cyclic GMP [extracellular] <-> 2',3'-Cyclic GMP [cytosol]

1523. 2',3'-Cyclic GMP transport via proton symport
   H+ [extracellular] + 2',3'-Cyclic GMP [extracellular] <-> H+ [cytosol] + 2',3'-Cyclic GMP [cytosol]

1524. 23cUMP transport via diffusion (extracellular to periplasm)
   2',3'-Cyclic UMP [extracellular] <-> 2',3'-Cyclic UMP [cytosol]

1525. 2',3'-Cyclic UMP transport in via proton symport
   H+ [extracellular] + 2',3'-Cyclic UMP [extracellular] <-> H+ [cytosol] + 2',3'-Cyclic UMP [cytosol]

1526. 2,3-diaminopropionate transport in via proton symport
   H+ [extracellular] + 2,3-Diaminopropionate [extracellular] <-> H+ [cytosol] + 2,3-Diaminopropionate [cytosol]

1527. 2,3-diaminopropionate transport via diffusion
   2,3-Diaminopropionate [extracellular] <-> 2,3-Diaminopropionate [cytosol]

1528. meso-2,6-Diaminoheptanedioate transport via diffusion (extracellular to periplasm)
   meso-2,6-Diaminopimelate [extracellular] <-> meso-2,6-Diaminopimelate [cytosol]

1529. dihydroxyphenylacetaldehyde transport via diffusion (extracellular to periplasm)
   Protocatechuatealdehyde [extracellular] <-> Protocatechuatealdehyde [cytosol]

1530. tripeptide (LalaDgluMdap) transport via ABC system (periplasm)
   H2O [extracellular] + ATP [cytosol] + L-alanine-D-glutamate-meso-2,6-diaminoheptanedioate [extracellular] <-> ADP [cytosol] + Phosphate [cytosol] + H+ [cytosol] + L-alanine-D-glutamate-meso-2,6-diaminoheptanedioate [cytosol]

1531. LalaDgluMdap (tripeptide) transport via diffusion (extracellular to periplasm)
   L-alanine-D-glutamate-meso-2,6-diaminoheptanedioate [extracellular] <-> L-alanine-D-glutamate-meso-2,6-diaminoheptanedioate [cytosol]

1532. 4-hydroxyphenylacetaldehyde transport via diffusion (extracellular to periplasm)
   4-Hydroxyphenylacetaldehyde [extracellular] <-> 4-Hydroxyphenylacetaldehyde [cytosol]

1533. 4-Hydroxyphenylacetaldehyde transport
   4-Hydroxyphenylacetaldehyde [extracellular] <-> 4-Hydroxyphenylacetaldehyde [cytosol]

1534. 4-Hydroxyphenylacetaldehyde transport
   4-Hydroxyphenylacetaldehyde [extracellular] <-> 4-Hydroxyphenylacetaldehyde [cytosol]

1535. tetrapeptide (LalaDgluMdapDala) transport via ABC system (periplasm)
   H2O [extracellular] + ATP [cytosol] + L-alanine-D-glutamate-meso-2,6-diaminoheptanedioate-D-alanine [extracellular] -> ADP [cytosol] + Phosphate [cytosol] + H+ [cytosol] + L-alanine-D-glutamate-meso-2,6-diaminoheptanedioate-D-alanine [cytosol]

1536. LalaDgluMdapDala (pentapeptide) transport via diffusion (extracellular to periplasm)
   L-alanine-D-glutamate-meso-2,6-diaminoheptanedioate-D-alanine [extracellular] <-> L-alanine-D-glutamate-meso-2,6-diaminoheptanedioate-D-alanine [cytosol]

1537. Trans-Rxn0-228.Cp
   H+ [extracellular] + 5-Dehydrogluconate [extracellular] <-> H+ [cytosol] + 5-Dehydrogluconate [cytosol]

1538. 5-Dehydro-D-gluconate transport via diffusion (extracellular to periplasm)
   5-Dehydrogluconate [extracellular] <-> 5-Dehydrogluconate [cytosol]

1539. acetaldehyde transport via diffusion (extracellular to periplasm)
   Acetaldehyde [extracellular] <-> Acetaldehyde [cytosol]

1540. acetaldehyde reversible transport (periplasm)
   Acetaldehyde [extracellular] <-> Acetaldehyde [cytosol]

1541. Transport Of Acetaldehyde, Extracellular
   Acetaldehyde [extracellular] <-> Acetaldehyde [cytosol]

1542. acetaldehyde mitochondrial diffusion
   Acetaldehyde [extracellular] <-> Acetaldehyde [cytosol]

1543. Acetaldehyde Transport Via Diffusion, Glyoxysome
   Acetaldehyde [extracellular] <-> Acetaldehyde [cytosol]

1544. N-acetyl-D-galactosamine 1-phosphate transport via diffusion (extracellular to periplasm)
   N-Acetyl-D-galactosamine 1-phosphate [extracellular] <-> N-Acetyl-D-galactosamine 1-phosphate [cytosol]

1545. N-acetyl-D-galactosamine transport via diffusion (extracellular to periplasm)
   N-Acetyl-D-chondrosamine [extracellular] <-> N-Acetyl-D-chondrosamine [cytosol]

1546. Trans-Rxnavi-26524.Ce.Brachyexp.Cpd-3604_Cpd-3604
   H+ [extracellular] + N-Acetyl-D-chondrosamine [extracellular] <-> H+ [cytosol] + N-Acetyl-D-chondrosamine [cytosol]

1547. Trans-Rxnavi-26433.Ce.Brachyexp.Cpd-3604_Cpd-3604
   N-Acetyl-D-chondrosamine [extracellular] <-> N-Acetyl-D-chondrosamine [cytosol]

1548. N-acetyl-D-glucosamine 1-phosphate transport via diffusion (extracellular to periplasm)
   N-Acetyl-D-glucosamine1-phosphate [extracellular] <-> N-Acetyl-D-glucosamine1-phosphate [cytosol]

1549. N-Acetyl-D-glucosamine transport via diffusion (extracellular to periplasm)
   N-Acetyl-D-glucosamine [extracellular] <-> N-Acetyl-D-glucosamine [cytosol]

1550. Transport Of N-Acetylglucosamine, Extracellular
   H+ [extracellular] + N-Acetyl-D-glucosamine [extracellular] <-> H+ [cytosol] + N-Acetyl-D-glucosamine [cytosol]

1551. N-acetylmuramate transport via PEP:Pyr PTS (periplasm)
   Phosphoenolpyruvate [cytosol] + N-Acetylmuramate [extracellular] -> Pyruvate [cytosol] + MurNAc 6-phosphate [cytosol]

1552. N-acetylmuramate transport via diffusion (extracellular to periplasm)
   N-Acetylmuramate [extracellular] <-> N-Acetylmuramate [cytosol]

1553. Trans-Rxnavi-26433.Ce.Brachyexp.Nacmur_Nacmur
   N-Acetylmuramate [extracellular] <-> N-Acetylmuramate [cytosol]

1554. Trans-Rxnavi-26524.Ce.Brachyexp.Nacmur_Nacmur
   H+ [extracellular] + N-Acetylmuramate [extracellular] <-> H+ [cytosol] + N-Acetylmuramate [cytosol]

1555. arabinose modified core oligosaccharide lipid A transport via vector (periplasm to extracellular)
   4-Amino-4-deoxy-L-arabinose modified core oligosaccharide lipid A [extracellular] <-> 4-Amino-4-deoxy-L-arabinose modified core oligosaccharide lipid A [cytosol]

1556. O-Acetyl-L-serine transport via diffusion (extracellular to periplasm)
   O-Acetyl-L-serine [extracellular] <-> O-Acetyl-L-serine [cytosol]

1557. O-Acetyl-L-serine export via facilitated transport
   O-Acetyl-L-serine [extracellular] <-> O-Acetyl-L-serine [cytosol]

1558. O-Acetyl-L-serine export via facilitated transport
   O-Acetyl-L-serine [extracellular] <-> O-Acetyl-L-serine [cytosol]

1559. O-Acetyl-L-serine export via facilitated transport
   O-Acetyl-L-serine [extracellular] <-> O-Acetyl-L-serine [cytosol]

1560. O-Acetyl-L-serine export via facilitated transport
   O-Acetyl-L-serine [extracellular] <-> O-Acetyl-L-serine [cytosol]

1561. O-Acetyl-L-serine export via facilitated transport
   O-Acetyl-L-serine [extracellular] <-> O-Acetyl-L-serine [cytosol]

1562. Adenosylcobalamin transport via ABC system (periplasm), EC 3.6.3.33
   H2O [extracellular] + ATP [cytosol] + Calomide [extracellular] <-> ADP [cytosol] + Phosphate [cytosol] + H+ [cytosol] + Calomide [cytosol]

1563. Adenosylcobalimin transport via ton system (extermal)
   H+ [extracellular] + Calomide [extracellular] <-> H+ [cytosol] + Calomide [cytosol]

1564. ATP phosphohydrolase (vitamin B12-importing), EC 3.6.3.33
   H2O [extracellular] + ATP [cytosol] + Calomide [extracellular] <-> ADP [cytosol] + Phosphate [cytosol] + H+ [cytosol] + Calomide [cytosol]

1565. GlcNAc-anhMurNAc tripeptide transport in via proton symport (periplasm)
   H+ [extracellular] + N-Acetyl-D-glucosamine(anhydrous)N-Acetylmuramyl-tripeptide [extracellular] <-> H+ [cytosol] + N-Acetyl-D-glucosamine(anhydrous)N-Acetylmuramyl-tripeptide [cytosol]

1566. GlcNAc-anhMurNAc tetrapeptide transport in via proton symport (periplasm)
   H+ [extracellular] + N-Acetyl-D-glucosamine(anhydrous)N-Acetylmuramyl-tetrapeptide [extracellular] <-> H+ [cytosol] + N-Acetyl-D-glucosamine(anhydrous)N-Acetylmuramyl-tetrapeptide [cytosol]

1567. GlcNAc-anhMurNAc transport in via proton symport (periplasm)
   H+ [extracellular] + N-Acetyl-D-glucosamine(anhydrous)N-Acetylmuramic acid [extracellular] <-> H+ [cytosol] + N-Acetyl-D-glucosamine(anhydrous)N-Acetylmuramic acid [cytosol]

1568. GlcNAc-anhMurNAc transport via diffusion (extracellular to periplasm)
   N-Acetyl-D-glucosamine(anhydrous)N-Acetylmuramic acid [extracellular] <-> N-Acetyl-D-glucosamine(anhydrous)N-Acetylmuramic acid [cytosol]

1569. silver transport out via proton antiport
   H+ [extracellular] + Ag [extracellular] <-> H+ [cytosol] + Ag [cytosol]

1570. Ag+-Exporting Atpase, EC 3.6.3.53, 7.2.2.n
   H2O [extracellular] + ATP [cytosol] + Ag [extracellular] <-> ADP [cytosol] + Phosphate [cytosol] + H+ [cytosol] + Ag [cytosol]

1571. Ag+ export
   Ag [extracellular] <-> Ag [cytosol]

1572. L-alanine transport via ABC system (periplasm), EC 3.6.3.22
   H2O [extracellular] + ATP [cytosol] + L-Alanine [extracellular] -> ADP [cytosol] + Phosphate [cytosol] + L-Alanine [cytosol] + H+ [cytosol]

1573. D-alanyl-D-alanine (DalaDala) transport via ABC system (periplasm), EC 3.6.3.23
   H2O [extracellular] + ATP [cytosol] + Ala-Ala [extracellular] -> ADP [cytosol] + Phosphate [cytosol] + H+ [cytosol] + Ala-Ala [cytosol]

1574. D-alanyl-D-alanine (DalaDala) transport via diffusion (extracellular to periplasm)
   Ala-Ala [extracellular] <-> Ala-Ala [cytosol]

1575. Trans-Rxnbwi-115486.Ce.Maizeexp.D-Ala-D-Ala_D-Ala-D-Ala
   Ala-Ala [extracellular] <-> Ala-Ala [cytosol]

1576. D-alanyl-D-alanine (DalaDala) transport via diffusion
   Ala-Ala [extracellular] <-> Ala-Ala [cytosol]

1577. D-allose transport via ABC system (periplasm), EC 3.6.3.17, 7.5.2.i
   H2O [extracellular] + ATP [cytosol] + D-Allose [extracellular] -> ADP [cytosol] + Phosphate [cytosol] + H+ [cytosol] + D-Allose [cytosol]

1578. AMP transport via diffusion (extracellular to periplasm)
   AMP [extracellular] <-> AMP [cytosol]

1579. L-arabinose transport via ABC system (periplasm)
   H2O [extracellular] + ATP [cytosol] + L-Arabinose [extracellular] -> ADP [cytosol] + Phosphate [cytosol] + H+ [cytosol] + L-Arabinose [cytosol]

1580. aerobactin transport via ABC system (periplasm)
   H2O [extracellular] + ATP [cytosol] + Aerobactin [extracellular] -> ADP [cytosol] + Phosphate [cytosol] + H+ [cytosol] + Aerobactin [cytosol]

1581. aerobactin transport via ton system (extracellular)
   H+ [extracellular] + Aerobactin [extracellular] <-> H+ [cytosol] + Aerobactin [cytosol]

1582. aerobactin secretion (to extracellular)
   H+ [extracellular] + aerobactin minus Fe3 [extracellular] <-> H+ [cytosol] + aerobactin minus Fe3 [cytosol]

1583. aerobactin secretion (to periplasm)
   H+ [extracellular] + aerobactin minus Fe3 [extracellular] <-> H+ [cytosol] + aerobactin minus Fe3 [cytosol]

1584. L-arginine transport via ABC system (periplasm), EC 3.6.3.21, 3.A.1.3.-
   H2O [extracellular] + ATP [cytosol] + L-Arginine [extracellular] -> ADP [cytosol] + Phosphate [cytosol] + L-Arginine [cytosol] + H+ [cytosol]

1585. L-ascorbate transport via diffusion (extracellular to periplasm)
   L-Ascorbate [extracellular] <-> L-Ascorbate [cytosol]

1586. ascorbate transport in via proton symport
   L-Ascorbate [extracellular] + H+ [extracellular] <-> L-Ascorbate [cytosol] + H+ [cytosol]

1587. Monodehydroascorbate Reductase, Putative, EC 1.6.5.4
   NADH [cytosol] + 3 H+ [extracellular] + 2 Ascorbate radical [extracellular] <-> NAD [cytosol] + 2 L-Ascorbate [cytosol]

1588. L-ascorbate transport via diffusion
   L-Ascorbate [extracellular] <-> L-Ascorbate [cytosol]

1589. L-asparagine transport via ABC system (periplasm), EC 3.6.3.21
   H2O [extracellular] + ATP [cytosol] + L-Asparagine [extracellular] -> ADP [cytosol] + Phosphate [cytosol] + H+ [cytosol] + L-Asparagine [cytosol]

1590. butanesulfonate transport via ABC system (periplasm)
   H2O [extracellular] + ATP [cytosol] + butanesulfonate [extracellular] -> ADP [cytosol] + Phosphate [cytosol] + H+ [cytosol] + butanesulfonate [cytosol]

1591. Cobinamide transport via ton system (extermal)
   H+ [extracellular] + Cobinamide [extracellular] <-> H+ [cytosol] + Cobinamide [cytosol]

1592. Cobinamide transport via ABC system (uptake, periplasm), EC 7.6.2.g
   H2O [extracellular] + ATP [cytosol] + Cobinamide [extracellular] <-> ADP [cytosol] + Phosphate [cytosol] + H+ [cytosol] + Cobinamide [cytosol]

1593. Cobinamide transport via ABC system, EC 7.6.2.g
   H2O [extracellular] + ATP [cytosol] + Cobinamide [extracellular] <-> ADP [cytosol] + Phosphate [cytosol] + H+ [cytosol] + Cobinamide [cytosol]

1594. TRANS-RXN0-283.ce
   Cobinamide [extracellular] <-> Cobinamide [cytosol]

1595. Trans-Rxn0-283.Cp
   Cobinamide [extracellular] <-> Cobinamide [cytosol]

1596. Cob(1)alamin transport via ABC system (periplasm), EC 3.6.3.33
   H2O [extracellular] + ATP [cytosol] + Cbl [extracellular] <-> ADP [cytosol] + Phosphate [cytosol] + H+ [cytosol] + Cbl [cytosol]

1597. Cob(1)alamin transport via ton system (extermal)
   H+ [extracellular] + Cbl [extracellular] <-> H+ [cytosol] + Cbl [cytosol]

1598. Atp Phosphohydrolase (Vitamin B12-Importing), EC 3.6.3.33
   H2O [extracellular] + ATP [cytosol] + Cbl [extracellular] <-> ADP [cytosol] + Phosphate [cytosol] + H+ [cytosol] + Cbl [cytosol]

1599. RXN0-1565.cp
   Cbl [extracellular] <-> Cbl [cytosol]

1600. RXN0-1565.cp
   Cbl [extracellular] <-> Cbl [cytosol]

1601. L-Cysteinylglycine (Cys-Gly) transport via ABC system (periplasm), EC 3.6.3.23, 3.A.1.5.-
   H2O [extracellular] + ATP [cytosol] + Cys-Gly [extracellular] -> ADP [cytosol] + Phosphate [cytosol] + H+ [cytosol] + Cys-Gly [cytosol]

1602. choline transport via ABC system (periplasm)
   H2O [extracellular] + ATP [cytosol] + Choline [extracellular] -> ADP [cytosol] + Phosphate [cytosol] + H+ [cytosol] + Choline [cytosol]

1603. Chloride/Proton Antiport
   H+ [extracellular] + 2 Cl- [extracellular] <-> H+ [cytosol] + 2 Cl- [cytosol]

1604. chloride (Cl-1) transport via diffusion (extracellular to periplasm)
   Cl- [extracellular] <-> Cl- [cytosol]

1605. chlorideion transport out via diffusion
   Cl- [extracellular] <-> Cl- [cytosol]

1606. Cl--Transporting Atpase, EC 3.6.3.11
   H2O [extracellular] + ATP [cytosol] + Cl- [extracellular] <-> ADP [cytosol] + Phosphate [cytosol] + H+ [cytosol] + Cl- [cytosol]

1607. Channel-Conductance-Controlling Atpase, EC 3.6.3.49
   H2O [extracellular] + ATP [cytosol] + Cl- [extracellular] <-> ADP [cytosol] + Phosphate [cytosol] + H+ [cytosol] + Cl- [cytosol]

1608. TRANS-RXN-139.ce
   Cl- [extracellular] <-> Cl- [cytosol]

1609. Chloride Ion Transport Out Via Antiport
   H+ [extracellular] + 2 Cl- [extracellular] <-> H+ [cytosol] + 2 Cl- [cytosol]

1610. Trans-Rxnbwi-115401.Cm.Maizeexp.Cl-_Cl-
   Cl- [extracellular] <-> Cl- [cytosol]

1611. CMP transport via diffusion (extracellular to periplasm)
   CMP [extracellular] <-> CMP [cytosol]

1612. CO2 transport via diffusion (extracellular to periplasm)
   CO2 [extracellular] <-> CO2 [cytosol]

1613. CO2 transporter via diffusion (periplasm)
   CO2 [extracellular] <-> CO2 [cytosol]

1614. coprogen transport via ABC system (periplasm)
   H2O [extracellular] + ATP [cytosol] + coprogen [extracellular] -> ADP [cytosol] + Phosphate [cytosol] + H+ [cytosol] + coprogen [cytosol]

1615. Coprogen transport via ton system (extracellular)
   H+ [extracellular] + coprogen [extracellular] <-> H+ [cytosol] + coprogen [cytosol]

1616. RXN0-1702.ce
   coprogen [extracellular] <-> coprogen [cytosol]

1617. RXN0-1702.ce
   coprogen [extracellular] <-> coprogen [cytosol]

1618. coprogen unloaded secretion (extracellular)
   H+ [extracellular] + coprogen unloaded (no Fe(III)) [extracellular] <-> H+ [cytosol] + coprogen unloaded (no Fe(III)) [cytosol]

1619. coprogen unloaded secretion
   H+ [extracellular] + coprogen unloaded (no Fe(III)) [extracellular] <-> H+ [cytosol] + coprogen unloaded (no Fe(III)) [cytosol]

1620. L-carnitine transport via ABC system (periplasm)
   H2O [extracellular] + ATP [cytosol] + Carnitine [extracellular] -> ADP [cytosol] + Phosphate [cytosol] + H+ [cytosol] + Carnitine [cytosol]

1621. D-carnitine transport via ABC system (periplasm)
   H2O [extracellular] + ATP [cytosol] + D-Carnitine [extracellular] -> ADP [cytosol] + Phosphate [cytosol] + H+ [cytosol] + D-Carnitine [cytosol]

1622. crotonobetaine transport via ABC system (periplasm)
   H2O [extracellular] + ATP [cytosol] + crotonobetaine [extracellular] -> ADP [cytosol] + Phosphate [cytosol] + H+ [cytosol] + crotonobetaine [cytosol]

1623. Cyanide transport via diffusion (extracellular to periplasm)
   HCN [extracellular] <-> HCN [cytosol]

1624. Cyanate transport via proton symport (periplasm)
   H+ [extracellular] + Cyanate [extracellular] <-> H+ [cytosol] + Cyanate [cytosol]

1625. Cyanate transport via diffusion (extracellular to periplasm)
   Cyanate [extracellular] <-> Cyanate [cytosol]

1626. Cyanate transport via proton symport
   H+ [extracellular] + Cyanate [extracellular] <-> H+ [cytosol] + Cyanate [cytosol]

1627. Cyanate transport via diffusion
   Cyanate [extracellular] <-> Cyanate [cytosol]

1628. Cyanate transport via diffusion
   Cyanate [extracellular] <-> Cyanate [cytosol]

1629. L-cysteine export via ABC system (cytoplasm to periplasm)
   H2O [extracellular] + ATP [cytosol] + L-Cysteine [extracellular] -> ADP [cytosol] + Phosphate [cytosol] + H+ [cytosol] + L-Cysteine [cytosol]

1630. L-cysteine uptake via ABC system (periplasm), EC 3.6.3.21
   H2O [extracellular] + ATP [cytosol] + L-Cysteine [extracellular] -> ADP [cytosol] + Phosphate [cytosol] + H+ [cytosol] + L-Cysteine [cytosol]

1631. D-cysteine uptake via ABC system (periplasm)
   H2O [extracellular] + ATP [cytosol] + D-Cysteine [extracellular] -> ADP [cytosol] + Phosphate [cytosol] + H+ [cytosol] + D-Cysteine [cytosol]

1632. D-cysteine transport via diffusion (extracellular to periplasm)
   D-Cysteine [extracellular] <-> D-Cysteine [cytosol]

1633. D-Cysteine transport via proton symport
   H+ [extracellular] + D-Cysteine [extracellular] <-> H+ [cytosol] + D-Cysteine [cytosol]

1634. D-cysteine transport via diffusion
   D-Cysteine [extracellular] <-> D-Cysteine [cytosol]

1635. cytochrome oxidase bd (menaquinol-8: 2 protons) (periplasm)
   0.5 O2 [extracellular] + 2 H+ [extracellular] + Menaquinol 8 [extracellular] -> H2O [cytosol] + 2 H+ [cytosol] + Menaquinone 8 [cytosol]

1636. cytochrome oxidase bd (ubiquinol-8: 2 protons) (periplasm)
   0.5 O2 [extracellular] + 2 H+ [extracellular] + Ubiquinol-8 [extracellular] -> H2O [cytosol] + 2 H+ [cytosol] + Ubiquinone-8 [cytosol]

1637. dAMP transport via diffusion (extracellular to periplasm)
   dAMP [extracellular] <-> dAMP [cytosol]

1638. M-diaminopimelic acid ABC transport (periplasm), EC 7.4.2.-
   H2O [extracellular] + ATP [cytosol] + meso-2,6-Diaminopimelate [extracellular] -> ADP [cytosol] + Phosphate [cytosol] + H+ [cytosol] + meso-2,6-Diaminopimelate [cytosol]

1639. Decanoate transport via diffusion (extracellular to periplasm)
   Decanoate [extracellular] <-> Decanoate [cytosol]

1640. fatty acid peroxisomal transport
   Decanoate [extracellular] <-> Decanoate [cytosol]

1641. transport of decanoate [extraorganism-cytosol](secondary symport)
   H+ [extracellular] + Decanoate [extracellular] <-> H+ [cytosol] + Decanoate [cytosol]

1642. Decanoic acid transport via proton symport
   H+ [extracellular] + Decanoate [extracellular] <-> H+ [cytosol] + Decanoate [cytosol]

1643. Trans-Rxnavi-26408.Ce.Brachyexp.Cpd-3617_Cpd-3617
   Decanoate [extracellular] <-> Decanoate [cytosol]

1644. dCMP transport via diffusion (extracellular to periplasm)
   dCMP [extracellular] <-> dCMP [cytosol]

1645. Trans-Rxnavi-26378.Ce.Brachyexp.Dcmp_Dcmp
   dCMP [extracellular] <-> dCMP [cytosol]

1646. Trans-Rxnavi-27988.Ce.Brachyexp.Dcmp_Dcmp
   H+ [extracellular] + dCMP [extracellular] <-> H+ [cytosol] + dCMP [cytosol]

1647. TRANS-RXNAVI-26378
   dCMP [extracellular] <-> dCMP [cytosol]

1648. Fatty acid (dodecanoate) transport via facilitated irreversible diffusion (extracellular to periplasm)
   ddca [extracellular] <-> ddca [cytosol]

1649. fatty acid peroxisomal transport
   ddca [extracellular] <-> ddca [cytosol]

1650. transport of dodecanoate [extraorganism-cytosol](secondary symport)
   H+ [extracellular] + ddca [extracellular] <-> H+ [cytosol] + ddca [cytosol]

1651. Trans-Rxnavi-26408.Ce.Brachyexp.Dodecanoate_Dodecanoate
   ddca [extracellular] <-> ddca [cytosol]

1652. Dodecanoate transport via proton symport
   H+ [extracellular] + ddca [extracellular] <-> H+ [cytosol] + ddca [cytosol]

1653. dGMP transport via diffusion (extracellular to periplasm)
   dGMP [extracellular] <-> dGMP [cytosol]

1654. Trans-Rxnavi-26378.Ce.Brachyexp.Dgmp_Dgmp
   dGMP [extracellular] <-> dGMP [cytosol]

1655. Trans-Rxnavi-27988.Ce.Brachyexp.Dgmp_Dgmp
   H+ [extracellular] + dGMP [extracellular] <-> H+ [cytosol] + dGMP [cytosol]

1656. deoxyguanosine transport in via proton symport (periplasm)
   H+ [extracellular] + Deoxyguanosine [extracellular] <-> H+ [cytosol] + Deoxyguanosine [cytosol]

1657. deoxyguanosine transport via diffusion (extracellular to periplasm)
   Deoxyguanosine [extracellular] <-> Deoxyguanosine [cytosol]

1658. Transport Of Deoxyguanosine, Extracellular
   H+ [extracellular] + Deoxyguanosine [extracellular] <-> H+ [cytosol] + Deoxyguanosine [cytosol]

1659. transport of deoxyguanosine [extraorganism-cytosol](secondary symport)
   H+ [extracellular] + Deoxyguanosine [extracellular] <-> H+ [cytosol] + Deoxyguanosine [cytosol]

1660. dIMP transport via diffusion (extracellular to periplasm)
   dIMP [extracellular] <-> dIMP [cytosol]

1661. deoxyinosine transport in via proton symport (periplasm)
   H+ [extracellular] + Deoxyinosine [extracellular] <-> H+ [cytosol] + Deoxyinosine [cytosol]

1662. deoxyinosine transport via diffusion (extracellular to periplasm)
   Deoxyinosine [extracellular] <-> Deoxyinosine [cytosol]

1663. Transport Of Deoxyinosine, Extracellular
   H+ [extracellular] + Deoxyinosine [extracellular] <-> H+ [cytosol] + Deoxyinosine [cytosol]

1664. transport of deoxyinosine [extraorganism-cytosol](secondary symport)
   H+ [extracellular] + Deoxyinosine [extracellular] <-> H+ [cytosol] + Deoxyinosine [cytosol]

1665. Trans-Rxnavi-26458.Ce.Brachyexp.Deoxyinosine_Deoxyinosine
   Deoxyinosine [extracellular] <-> Deoxyinosine [cytosol]

1666. Dimethyl sulfoxide reductase (Menaquinol 8) (periplasm)
   DMSO [extracellular] + Menaquinol 8 [extracellular] -> H2O [cytosol] + Methyl sulfide [cytosol] + Menaquinone 8 [cytosol]

1667. Dimethyl sulfoxide reductase (Demethylmenaquinol 8) (periplasm)
   DMSO [extracellular] + 2-Demethylmenaquinol 8 [extracellular] -> H2O [cytosol] + Methyl sulfide [cytosol] + 2-Demethylmenaquinone 8 [cytosol]

1668. Dimethyl sulfoxide transport via diffusion (extracellular to periplasm)
   DMSO [extracellular] <-> DMSO [cytosol]

1669. Trans-Rxn0-273.Cp
   DMSO [extracellular] <-> DMSO [cytosol]

1670. dopamine transport via diffusion (extracellular to periplasm)
   Dopamine [extracellular] <-> Dopamine [cytosol]

1671. dopamine transport via diffusion
   Dopamine [extracellular] <-> Dopamine [cytosol]

1672. dUMP transport via diffusion (extracellular to periplasm)
   dUMP [extracellular] <-> dUMP [cytosol]

1673. dUMP nuclear transport
   dUMP [extracellular] <-> dUMP [cytosol]

1674. Trans-Rxnavi-26378.Ce.Brachyexp.Dump_Dump
   dUMP [extracellular] <-> dUMP [cytosol]

1675. Trans-Rxnavi-27988.Ce.Brachyexp.Dump_Dump
   H+ [extracellular] + dUMP [extracellular] <-> H+ [cytosol] + dUMP [cytosol]

1676. deoxyuridine transport in via proton symport (periplasm)
   H+ [extracellular] + Deoxyuridine [extracellular] <-> H+ [cytosol] + Deoxyuridine [cytosol]

Subsystem: Transport